Cysteine and methionine metabolism in Streptococcus sp. FDAARGOS_522
Subsystem of 2420310.3 (emmamglass/PATHGENN), a genome-scale metabolic model of Streptococcus sp. FDAARGOS_522. It holds 19 reactions and 29 genes.
The model file names no subsystems; reactions are grouped by the subsystem or pathway that their identifiers have in BiGG, VMH, KEGG or MetaCyc, so a group may be only a fragment of its pathway.
Gene identifiers with a prefix, such as sagm:BSA_16060, appear to be sequence matches in KEGG and can belong to other species.

- 5-Methylthioadenosine + H2O <=> 5-Methylthio-D-ribose + Adenine in the cytosol. 5'-methylthioadenosine nucleosidase (EC 3.2.2.16, 3.2.2.9), encoded by sagm:BSA_16060 or bfm:BP422_16595.
- H2O + S-Adenosyl-homocysteine <=> S-Ribosylhomocysteine + Adenine in the cytosol. S-Adenosyl-L-homocysteine homocysteinylribohydrolase (EC 3.2.2.9), encoded by sagm:BSA_16060 or bfm:BP422_16595.
- S-Ribosylhomocysteine => N-(3-Oxododecanoyl)homoserine lactone + Homocysteine in the cytosol. S-(5-deoxy-D-ribos-5-yl)-L-homocysteine homocysteine-lyase[(4S)-4,5-dihydroxypentan-2,3-dione-forming] (EC 4.4.1.21), encoded by sag:SAG0305.
- 5-Methyltetrahydrofolate + Homocysteine <=> L-Methionine + Tetrahydrofolate in the cytosol. 5-Methyltetrahydrofolate:L-homocysteine S-methyltransferase (EC 2.1.1.13), encoded by daa:AKL17_2636 or sagr:SAIL_20510.
- L-Methionine + H2O + ATP => Phosphate + S-Adenosyl-L-methionine + PPi + H+ in the cytosol. Methionine Adenosyltransferase (EC 2.5.1.6), encoded by sagm:BSA_6940 or sagm:BSA_9190.
- DNA cytosine + S-Adenosyl-L-methionine <=> DNA 5-methylcytosine + S-Adenosyl-homocysteine + H+ in the cytosol. DNA (cytosine-5-)-methyltransferase (EC 2.1.1.37), encoded by dsw:QR90_05065 or sagm:BSA_6960 or mani:DP067_03585 or sgq:SGLAD_v1c04160 or rch:RUM_11950.
- S-Adenosyl-L-methionine + Homocysteine => S-Adenosyl-homocysteine + L-Methionine + H+ in the cytosol. S-Adenosyl-L-methionine:L-homocysteine S-methyltransferase (EC 2.1.1.10), encoded by sagm:BSA_13840.
- 4-methylthio 2-oxobutyrate + L-Glutamate <=> 2-Oxoglutarate + L-Methionine in the cytosol. 2-keto-4-methylthiobutyrate transamination (EC 2.6.1.5, 2.6.1.57), encoded by mdv:C5Q96_00430.
- H2O + L-Methionine + trdox <=> L-Methionine S-oxide + trdrd in the cytosol. L-methionine:oxidized-thioredoxin S-oxidoreductase (EC 1.8.4.13, 1.8.4.14), encoded by sag:SAG0827.
- Homocysteine + 5-Methyltetrahydropteroyltri-L-glutamate => L-Methionine + Tetrahydropteroyltri-L-glutamate in the cytosol. 5-Methyltetrahydropteroyltriglutamate---Homocysteine S-Methyltransferase (EC 2.1.1.14), encoded by sak:SAK_1988.
- L-Serine <=> Dehydroalanine + H2O in the cytosol. L-Serine hydro-lyase (deaminating) (EC 4.3.1.17), encoded by sag:SAG2145 or sagm:BSA_21580.
- L-Cystine + H2O <=> Thiocysteine + NH3 + Pyruvate in the cytosol. L-Cystine L-Cysteine-Lyase (Deaminating) (EC 4.4.1.1, 4.4.1.8), encoded by fia:NA23_01565 or sagm:BSA_16490.
- Mercaptopyruvate + Sulfite <=> Pyruvate + H2S2O3 in the cytosol. 3-Mercaptopyruvate:cyanide sulfurtransferase (EC 2.8.1.2), encoded by fgu:SD28_01075.
- (2R)-2-azaniumyl-4-{[(2R)-2-azaniumyl-2-carboxylatoethyl]sulfanyl}butanoate + H2O => NH3 + Pyruvate + Homocysteine in the cytosol. Beta-cystathionase (EC 4.4.1.8), encoded by fia:NA23_01565 or sagm:BSA_16490.
- Acetyl-CoA + L-Serine <=> CoA + O-Acetyl-L-serine in the cytosol. Serine Acetyltransferase (EC 2.3.1.30), encoded by sag:SAG0205 or mpl:Mpal_1220 or agi:FSB73_22100.
- H2S + O-Acetyl-L-serine => Acetate + L-Cysteine in the cytosol. Cysteine Synthase (EC 2.5.1.47, 2.5.1.65), encoded by sag:SAG0334.
- H2O + L-Cysteine => NH3 + Pyruvate + H+ + H2S in the cytosol. L-Cysteine Hydrogen-Sulfide-Lyase (Deaminating; Pyruvate-Forming) (EC 4.1.99.1, 4.4.1.1, 4.4.1.28), encoded by fia:NA23_01565 or sagm:BSA_16490.
- H2S + O-Acetyl-L-homoserine => Homocysteine + Acetate in the cytosol. O-Acetyl-L-Homoserine:Hydrogen Sulfide S-(3-Amino-3-Carboxypropyl)Transferase (EC 2.5.1.49, 4.2.99.10), encoded by tpi:TREPR_0229 or mbry:B1812_01580.
- 3-Mercaptolactate + NAD <=> NADH + H+ + Mercaptopyruvate in the cytosol. 3-Mercaptolactate:NAD+ oxidoreductase (EC 1.1.1.27), encoded by sag:SAG0959 or sag:SAG0128.

Genes: sagm:BSA_6940, sagm:BSA_9190, tpi:TREPR_0229, mbry:B1812_01580, sagm:BSA_16060, bfm:BP422_16595, sag:SAG0305, sag:SAG2145, sagm:BSA_21580, fia:NA23_01565, sagm:BSA_16490, mdv:C5Q96_00430, dsw:QR90_05065, sagm:BSA_6960, mani:DP067_03585, sgq:SGLAD_v1c04160, rch:RUM_11950, fgu:SD28_01075, sag:SAG0205, mpl:Mpal_1220, agi:FSB73_22100, daa:AKL17_2636, sagr:SAIL_20510, sag:SAG0959, sag:SAG0128, sag:SAG0827, sag:SAG0334, sak:SAK_1988, sagm:BSA_13840